A KEGG organism pathway
Organism: Bacillus sp. SB49 (Prokaryotes > Bacteria > Bacilli > Bacillus)
The steps and any description are KEGG's general ones. This genome's genes are matched to them by orthology.

Reaction sequence 1
(1) L-Aspartate => 4-Phospho-L-aspartate. ATP + L-Aspartate <=> ADP + 4-Phospho-L-aspartate (R00480, EC 2.7.2.4). Catalysed by aspartate kinase: M662_07310, dapG (M662_09460), M662_11595.
(2) 4-Phospho-L-aspartate => L-Aspartate 4-semialdehyde. L-Aspartate 4-semialdehyde + Orthophosphate + NADP+ <=> 4-Phospho-L-aspartate + NADPH + H+ (R02291, EC 1.2.1.11). Catalysed by aspartate-semialdehyde dehydrogenase: asd (M662_09455).
(3) L-Aspartate 4-semialdehyde => (2S,4S)-4-Hydroxy-2,3,4,5-tetrahydrodipicolinate. L-Aspartate 4-semialdehyde + Pyruvate <=> (2S,4S)-4-Hydroxy-2,3,4,5-tetrahydrodipicolinate + H2O (R10147, EC 4.3.3.7). Catalysed by 4-hydroxy-tetrahydrodipicolinate synthase: dapA (M662_09465), dapA (M662_18710).
(4) (2S,4S)-4-Hydroxy-2,3,4,5-tetrahydrodipicolinate => 2,3,4,5-Tetrahydrodipicolinate. 2,3,4,5-Tetrahydrodipicolinate + NAD+ + H2O <=> (2S,4S)-4-Hydroxy-2,3,4,5-tetrahydrodipicolinate + NADH + H+ (R04198, EC 1.17.1.8). Catalysed by 4-hydroxy-tetrahydrodipicolinate reductase: M662_10230. Alternatively: 2,3,4,5-Tetrahydrodipicolinate + NADP+ + H2O <=> (2S,4S)-4-Hydroxy-2,3,4,5-tetrahydrodipicolinate + NADPH + H+ (R04199, EC 1.17.1.8). Catalysed by 4-hydroxy-tetrahydrodipicolinate reductase: M662_10230.
(5) 2,3,4,5-Tetrahydrodipicolinate => N-Acetyl-L-2-amino-6-oxopimelate. 2,3,4,5-Tetrahydrodipicolinate + Acetyl-CoA + H2O <=> N-Acetyl-L-2-amino-6-oxopimelate + CoA (R04364, EC 2.3.1.89). Catalysed by tetrahydrodipicolinate N-acetyltransferase: dapD (M662_08245).
(6) N-Acetyl-L-2-amino-6-oxopimelate => N6-Acetyl-LL-2,6-diaminoheptanedioate. N6-Acetyl-LL-2,6-diaminoheptanedioate + 2-Oxoglutarate <=> N-Acetyl-L-2-amino-6-oxopimelate + L-Glutamate (R04467, EC 2.6.1.-). Catalysed by aminotransferase: M662_08180.
(7) N6-Acetyl-LL-2,6-diaminoheptanedioate <=> LL-2,6-Diaminoheptanedioate. N6-Acetyl-LL-2,6-diaminoheptanedioate + H2O <=> Acetate + LL-2,6-Diaminoheptanedioate (R02733, EC 3.5.1.47). Catalysed by N-acetyldiaminopimelate deacetylase: M662_08250.
(8) LL-2,6-Diaminoheptanedioate <=> meso-2,6-Diaminoheptanedioate (R02735, EC 5.1.1.7). Catalysed by diaminopimelate epimerase: M662_06955.
(9) meso-2,6-Diaminoheptanedioate => L-Lysine. meso-2,6-Diaminoheptanedioate <=> L-Lysine + CO2 (R00451, EC 4.1.1.20). Catalysed by diaminopimelate decarboxylase: lysA (M662_10620).

Reaction sequence 2 (genes listed for only part of it)
(1) L-Aspartate => 4-Phospho-L-aspartate. Reaction R00480 (M662_07310, dapG, M662_11595), as in step 1 of reaction sequence 1.
(2) 4-Phospho-L-aspartate => L-Aspartate 4-semialdehyde. Reaction R02291 (asd), as in step 2 of reaction sequence 1.
(3) L-Aspartate 4-semialdehyde => (2S,4S)-4-Hydroxy-2,3,4,5-tetrahydrodipicolinate. Reaction R10147 (dapA), as in step 3 of reaction sequence 1.
(4) (2S,4S)-4-Hydroxy-2,3,4,5-tetrahydrodipicolinate => 2,3,4,5-Tetrahydrodipicolinate. Reaction R04198 (M662_10230), as in step 4 of reaction sequence 1. Alternatively: Reaction R04199 (M662_10230), as in step 4 of reaction sequence 1.
(5) 2,3,4,5-Tetrahydrodipicolinate => N-Succinyl-2-L-amino-6-oxoheptanedioate. Reaction R04365. No gene is listed for this step.
(6) N-Succinyl-2-L-amino-6-oxoheptanedioate <=> N-Succinyl-LL-2,6-diaminoheptanedioate. N-Succinyl-LL-2,6-diaminoheptanedioate + 2-Oxoglutarate <=> N-Succinyl-2-L-amino-6-oxoheptanedioate + L-Glutamate (R04475, EC 2.6.1.17). Catalysed by acetylornithine/N-succinyldiaminopimelate aminotransferase: M662_18265.
(7) N-Succinyl-LL-2,6-diaminoheptanedioate => LL-2,6-Diaminoheptanedioate. N-Succinyl-LL-2,6-diaminoheptanedioate + H2O <=> Succinate + LL-2,6-Diaminoheptanedioate (R02734, EC 3.5.1.18). Catalysed by succinyl-diaminopimelate desuccinylase: pepV (M662_13520).
(8) LL-2,6-Diaminoheptanedioate <=> meso-2,6-Diaminoheptanedioate. Reaction R02735 (M662_06955), as in step 8 of reaction sequence 1.
(9) meso-2,6-Diaminoheptanedioate => L-Lysine. Reaction R00451 (lysA), as in step 9 of reaction sequence 1.

Further reactions
* 2,3,4,5-Tetrahydrodipicolinate <=> LL-2,6-Diaminoheptanedioate. LL-2,6-Diaminoheptanedioate + 2-Oxoglutarate <=> 2,3,4,5-Tetrahydrodipicolinate + L-Glutamate + H2O (R07613, EC 2.6.1.83). Catalysed by LL-diaminopimelate aminotransferase: M662_10995.
* meso-2,6-Diaminoheptanedioate => UDP-N-acetylmuramoyl-L-alanyl-gamma-D-glutamyl-meso-2,6-diaminopimelate. ATP + UDP-N-acetylmuramoyl-L-alanyl-D-glutamate + meso-2,6-Diaminoheptanedioate <=> ADP + Orthophosphate + UDP-N-acetylmuramoyl-L-alanyl-gamma-D-glutamyl-meso-2,6-diaminopimelate (R02788, EC 6.3.2.13). Catalysed by UDP-N-acetylmuramoyl-L-alanyl-D-glutamate--2,6-diaminopimelate ligase: M662_01360, M662_08130, M662_08675, M662_10765, murE (M662_18545).
* UDP-N-acetylmuramoyl-L-alanyl-gamma-D-glutamyl-meso-2,6-diaminopimelate => UDP-N-acetylmuramoyl-L-alanyl-D-glutamyl-6-carboxy-L-lysyl-D-alanyl-D-alanine. ATP + UDP-N-acetylmuramoyl-L-alanyl-gamma-D-glutamyl-meso-2,6-diaminopimelate + D-Alanyl-D-alanine <=> ADP + Orthophosphate + UDP-N-acetylmuramoyl-L-alanyl-D-glutamyl-6-carboxy-L-lysyl-D-alanyl-D-alanine (R04617, EC 6.3.2.10). Catalysed by UDP-N-acetylmuramoyl-tripeptide--D-alanyl-D-alanine ligase: M662_08680.
* L-Homoserine <=> L-Aspartate 4-semialdehyde. L-Homoserine + NAD+ <=> L-Aspartate 4-semialdehyde + NADH + H+ (R01773, EC 1.1.1.3). Catalysed by homoserine dehydrogenase: M662_16820.
* L-Homoserine <=> L-Aspartate 4-semialdehyde. L-Homoserine + NADP+ <=> L-Aspartate 4-semialdehyde + NADPH + H+ (R01775, EC 1.1.1.3). Catalysed by homoserine dehydrogenase: M662_16820.

Name of this pathway: Lysine biosynthesis - Bacillus sp. SB49
KEGG pathway basb00300
Class: Metabolism > Amino acid metabolism

Modules complete in this genome
* Lysine biosynthesis, DAP aminotransferase pathway, aspartate => lysine (M00527)
* Lysine biosynthesis, acetyl-DAP pathway, aspartate => lysine (M00525)
